Reactions with no subsystem in an organism or community that the file does not name (part 415 of 453)
Subsystem of ATLASmodel_new (apachecolab/GEM-Generation-Pipeline), a genome-scale metabolic model of an organism or community that the file does not name. It holds 133845 reactions.

121370. R110244
   2-Acylglycerol + 1,3-beta-D-Galactosyl-N-acetyl-D-glucosaminyl-1,3-beta-D-galactosyl-1,4-D-glucosylceramide <=> 2-Acyl-3-O-(beta-D-galactosyl)-sn-glycerol + N-Acetyl-beta-D-glucosaminyl-(1->3)-beta-D-galactosyl-(1->4)-beta-D-glucosyl-(1<->1)-ceramide

121371. R110245
   2-Acylglycerol + D-Galactosyl-N-acetyl-D-galactosaminyl-(N-acetylneuraminyl)-D-galactosyl-D-glucosylceramide <=> 2-Acyl-3-O-(beta-D-galactosyl)-sn-glycerol + N-Acetyl-D-galactosaminyl-(N-acetylneuraminyl)-D-galactosyl-D-glucosylceramide

121372. R110252
   2-Acylglycerol + alpha-D-Mannosyl-1,6-(N-acetyl-beta-D-glucosaminyl-1,2-alpha-D-mannosyl-1,3)-beta-D-mannosyl-R <=> 2-Acyl-3-O-(beta-D-galactosyl)-sn-glycerol + N-Acetyl-beta-D-glucosaminyl-1,2-alpha-D-mannosyl-1,3-(R1)-beta-D-mannosyl-R2

121373. R110254
   2-Acylglycerol + beta-D-Galactosyl-(1->4)-N-acetyl-beta-D-glucosaminyl-(1->3)-beta-D-galactosyl-(1->4)-beta-D-glucosyl-(1<->1)-ceramide <=> 2-Acyl-3-O-(beta-D-galactosyl)-sn-glycerol + N-Acetyl-beta-D-glucosaminyl-(1->3)-beta-D-galactosyl-(1->4)-beta-D-glucosyl-(1<->1)-ceramide

121374. R110276
   2-Acylglycerol + D-Galactosyl-(1->4)-beta-D-glucosyl-R <=> beta-D-Galactoside + 2-Acyl-3-O-(beta-D-galactosyl)-sn-glycerol

121375. R110278
   2-Acylglycerol + GA1 <=> 2-Acyl-3-O-(beta-D-galactosyl)-sn-glycerol + GA2

121376. R110279
   2-Acylglycerol + (-)-Menthyl O-beta-D-glucoside <=> (-)-Menthol + 2-Acyl-3-O-(beta-D-galactosyl)-sn-glycerol

121377. R110282
   2-Acylglycerol + Isolychnose <=> Raffinose + 2-Acyl-3-O-(beta-D-galactosyl)-sn-glycerol

121378. R110283
   2-Acylglycerol + Isolychnose <=> 2-Acyl-3-O-(beta-D-galactosyl)-sn-glycerol + Melezitose

121379. R110290
   2-Acylglycerol + beta-D-Glucosylpoly(ribitol phosphate) <=> Poly(ribitol phosphate) + 2-Acyl-3-O-(beta-D-galactosyl)-sn-glycerol

121380. R110299
   2-Acylglycerol + alpha-D-Mannosyl-1,3-(R1)-beta-D-mannosyl-R2 <=> beta-D-Galactoside + 2-Acyl-3-O-(beta-D-galactosyl)-sn-glycerol

121381. R110300
   2-Acylglycerol + alpha-D-Mannosylchitobiosyldiphosphodolichol <=> 2-Acyl-3-O-(beta-D-galactosyl)-sn-glycerol + N,N'-Diacetylchitobiosyldiphosphodolichol

121382. R110305
   2-Acylglycerol + 2-(alpha-D-Galactosyl)-sn-glycerol 3-phosphate <=> sn-Glycerol 3-phosphate + 2-Acyl-3-O-(beta-D-galactosyl)-sn-glycerol

121383. R110307
   2-Acylglycerol + 1,3-beta-D-Galactosyl-N-acetyl-D-glucosaminyl-R <=> N-Acetyl-beta-D-glucosaminide + 2-Acyl-3-O-(beta-D-galactosyl)-sn-glycerol

121384. R128730
   H2O + beta-D-Galactosyl-(1->4)-beta-N-acetyl-D-glucosaminyl-R <=> D-Glucose + N-Acetyl-beta-D-glucosaminide

121385. R128747
   H2O + N-Acetyl-beta-D-glucosaminyl-(1->3)-N-acetyl-D-galactosaminyl-R <=> N-Acetyl-D-glucosamine + N-Acetyl-beta-D-glucosaminide

121386. R127893
   H2O + N-Acetyl-D-glucosaminyldiphosphodolichol <=> N-Acetyl-D-glucosamine + Dolichyl diphosphate

121387. R127963
   Orthophosphate + N-Acetyl-D-glucosamine <=> H2O + N-Acetyl-D-glucosamine 1-phosphate

121388. R127618
   H2O + Glycoprotein N-acetyl-D-glucosaminyl-phospho-D-mannose <=> beta-D-Galactoside + N-Acetyl-D-glucosamine 1-phosphate

121389. R130091
   H2O + N-Acetyl-D-glucosamine 1-phosphate <=> Acetate + D-Galactosamine 1-phosphate

121390. R127923
   Orthophosphate + D-Glucosamine <=> H2O + D-Galactosamine 1-phosphate

121391. R134139
   ATP + Acetate + D-Galactosamine 1-phosphate <=> Diphosphate + AMP + N-Acetyl-D-glucosamine 1-phosphate

121392. R130668
   H2O + N-Acetyl-alpha-D-glucosaminyl-diphospho-trans,octacis-decaprenol <=> Decaprenol phosphate + N-Acetyl-D-glucosamine 1-phosphate

121393. R111541
   Decaprenol phosphate + Thevetin A <=> beta-D-Mannosylphosphodecaprenol + Boivinide A

121394. R129072
   H2O + Thevetin A <=> D-Glucose + Boivinide A

121395. R128146
   H2O + D-Galactose 6-sulfate <=> D-Glucose + Sulfate

121396. R128190
   D-Glucose + Vincristine sulfate <=> H2O + D-Galactose 6-sulfate + Vincristine

121397. R29721
   Vincristine sulfate <=> Sulfate + Vincristine

121398. R128194
   UDP-N-acetyl-alpha-D-glucosamine|UDP-N-acetyl-D-glucosamine|UDP-N-acetylglucosamine| + Vincristine sulfate <=> H2O + UDP-N-acetyl-D-galactosamine 4-sulfate + Vincristine

121399. R115745
   Chondroitin 4-sulfate + UDP-N-acetyl-D-galactosamine 4,6-bissulfate <=> UDP-N-acetyl-D-galactosamine 4-sulfate + Chondroitin 4,6-sulfate

121400. R115720
   Chondroitin 4-sulfate + 3beta-Hydroxypregn-5-en-20-one sulfate <=> Pregnenolone + Chondroitin 4,6-sulfate

121401. R115781
   Chondroitin 6-sulfate + 3beta-Hydroxypregn-5-en-20-one sulfate <=> Pregnenolone + Chondroitin 4,6-sulfate

121402. R115840
   Cortisol + 3beta-Hydroxypregn-5-en-20-one sulfate <=> Pregnenolone + Cortisol 21-sulfate

121403. R115902
   Estradiol-17beta + 3beta-Hydroxypregn-5-en-20-one sulfate <=> Pregnenolone + Estradiol-17beta 3-sulfate

121404. R115958
   Polyvinyl alcohol + 3beta-Hydroxypregn-5-en-20-one sulfate <=> Pregnenolone + Polyvinyl sulfate

121405. R115950
   Polyvinyl alcohol + Dopamine 3-O-sulfate <=> Dopamine + Polyvinyl sulfate

121406. R115951
   Polyvinyl alcohol + Dopamine 4-O-sulfate <=> Dopamine + Polyvinyl sulfate

121407. R115952
   Polyvinyl alcohol + 17beta-Estradiol-3-(beta-D-glucuronide) 17-sulfate <=> Estradiol-17alpha 3-D-glucuronoside + Polyvinyl sulfate

121408. R115953
   Polyvinyl alcohol + Glycochenodeoxycholate 7-sulfate <=> Glycochenodeoxycholate + Polyvinyl sulfate

121409. R115959
   Polyvinyl alcohol + 7-Hydroxymethyl-12-methylbenz[a]anthracene sulfate <=> Polyvinyl sulfate + 7-Hydroxymethyl-12-methylbenz[a]anthracene

121410. R115960
   Polyvinyl alcohol + Gonyautoxin 5 <=> Polyvinyl sulfate + Saxitoxin

121411. R115961
   Polyvinyl alcohol + Gonyautoxin 6 <=> Polyvinyl sulfate + Neosaxitoxin

121412. R115962
   Polyvinyl alcohol + Gonyautoxin 8 <=> Polyvinyl sulfate + Gonyautoxin 2

121413. R115964
   Polyvinyl alcohol + Deacetylepithienamycin F <=> Thienamycin + Polyvinyl sulfate

121414. R115965
   Polyvinyl alcohol + Seminolipid <=> Polyvinyl sulfate + Galactosyl-1-alkyl-2-acylglycerol

121415. R115966
   Polyvinyl alcohol + Psychosine sulfate <=> Psychosine + Polyvinyl sulfate

121416. R115967
   Polyvinyl alcohol + Taurolithocholate sulfate <=> Taurolithocholate + Polyvinyl sulfate

121417. R115969
   Polyvinyl alcohol + Sulfamate <=> Amine + Polyvinyl sulfate

121418. R115970
   Polyvinyl alcohol + N-Sulfo-D-glucosamine <=> D-Glucosamine + Polyvinyl sulfate

121419. R115971
   Polyvinyl alcohol + Glucotropaeolin <=> Desulfoglucotropeolin + Polyvinyl sulfate

121420. R115972
   Polyvinyl alcohol + Steroid O-sulfate <=> Phenolic steroid + Polyvinyl sulfate

121421. R115973
   Polyvinyl alcohol + 4-Deoxy-beta-D-gluc-4-enuronosyl-(1,3)-N-acetyl-D-galactosamine 4-sulfate <=> 4-Deoxy-beta-D-gluc-4-enuronosyl-(1,3)-N-acetyl-D-galactosamine + Polyvinyl sulfate

121422. R115974
   Polyvinyl alcohol + Cyclohexylsulfamate <=> Cyclohexylamine + Polyvinyl sulfate

121423. R115975
   Polyvinyl alcohol + N,6-O-Disulfo-D-glucosamine <=> N-Sulfo-D-glucosamine + Polyvinyl sulfate

121424. R115976
   Polyvinyl alcohol + Lactosylceramide sulfate <=> beta-D-Galactosyl-(1->4)-beta-D-glucosyl-(1<->1)-ceramide + Polyvinyl sulfate

121425. R115977
   Polyvinyl alcohol + 4-Deoxy-beta-D-gluc-4-enuronosyl-(1,3)-N-acetyl-D-galactosamine 6-sulfate <=> 4-Deoxy-beta-D-gluc-4-enuronosyl-(1,3)-N-acetyl-D-galactosamine + Polyvinyl sulfate

121426. R115978
   Polyvinyl alcohol + Quercetin 3,3',7-trissulfate <=> Quercetin 3,3'-bissulfate + Polyvinyl sulfate

121427. R115694
   Quercetin 3-sulfate + 17beta-Estradiol 3-sulfate-17-(beta-D-glucuronide) <=> Quercetin 3,3'-bissulfate + 17beta-Estradiol 17-(beta-D-glucuronide)

121428. R115696
   Quercetin 3,3'-bissulfate + Glycolithocholate <=> Quercetin 3-sulfate + Sulfoglycolithocholate

121429. R115315
   Quercetin + 5-Methyl-3-isoxazolyl sulfate <=> Quercetin 3-sulfate + Hymexazol

121430. R115316
   Quercetin + SDS <=> Quercetin 3-sulfate + 1-Dodecanol

121431. R114826
   Aryl sulfate + 1-Dodecanol <=> Phenol + SDS

121432. R114814
   Phenol + S-Sulfo-L-cysteine <=> L-Cysteine + Aryl sulfate

121433. R114818
   Phenol + Prebetanin <=> Aryl sulfate + Betanin

121434. R46919
   Orthophosphate + Amaranthin <=> 1-Phospho-alpha-D-galacturonate + Betanin

121435. R46917
   1-Phospho-alpha-D-galacturonate + Codeine <=> Orthophosphate + Codeine-6-glucuronide

121436. R128538
   H2O + Codeine-6-glucuronide <=> D-Glucuronate + Codeine

121437. R116897
   L-Iduronate 2-sulfate + 2-Hydroxyamino-1-methyl-6-phenylimidazo[4,5-b]pyridine <=> D-Glucuronate + N-Sulfonyloxy-PhIP

121438. R116785
   Cortisol 21-sulfate + 2-Hydroxyamino-1-methyl-6-phenylimidazo[4,5-b]pyridine <=> Cortisol + N-Sulfonyloxy-PhIP

121439. R116801
   Cyclohexylsulfamate + 2-Hydroxyamino-1-methyl-6-phenylimidazo[4,5-b]pyridine <=> Cyclohexylamine + N-Sulfonyloxy-PhIP

121440. R116836
   S-Alkyl thiosulfate + 2-Hydroxyamino-1-methyl-6-phenylimidazo[4,5-b]pyridine <=> Thiol + N-Sulfonyloxy-PhIP

121441. R116833
   S-Alkyl thiosulfate + OA-6129 B1 <=> Thiol + OA-6129 C

121442. R116834
   S-Alkyl thiosulfate + Epithienamycin B <=> Thiol + Epithienamycin E

121443. R116835
   S-Alkyl thiosulfate + 7-Hydroxymethyl-12-methylbenz[a]anthracene <=> Thiol + 7-Hydroxymethyl-12-methylbenz[a]anthracene sulfate

121444. R116837
   S-Alkyl thiosulfate + Desulfo-A47934 <=> Thiol + A47934

121445. R116838
   S-Alkyl thiosulfate + Galactosyl-1-alkyl-2-acylglycerol <=> Thiol + Seminolipid

121446. R116839
   S-Alkyl thiosulfate + alpha-D-Glucosyl-1,6-alpha-D-glucosyl-1,6-alpha-D-glucosyl-1,3-1-O-alkyl-2-O-acylglycerol <=> Thiol + 6-Sulfo-alpha-D-glucosyl-1,6-alpha-D-glucosyl-1,6-alpha-D-glucosyl-1,3-1-O-alkyl-2-O-acylglycerol

121447. R116840
   S-Alkyl thiosulfate + 4-Methylumbelliferone <=> Thiol + 4-Methylumbelliferone sulfate

121448. R116841
   S-Alkyl thiosulfate + Dopamine <=> Thiol + Dopamine 3-O-sulfate

121449. R115772
   Chondroitin 6-sulfate + Dopamine 3-O-sulfate <=> Dopamine + Chondroitin 4,6-sulfate

121450. R115721
   Chondroitin 4-sulfate + 7-Hydroxymethyl-12-methylbenz[a]anthracene sulfate <=> 7-Hydroxymethyl-12-methylbenz[a]anthracene + Chondroitin 4,6-sulfate

121451. R115782
   Chondroitin 6-sulfate + 7-Hydroxymethyl-12-methylbenz[a]anthracene sulfate <=> 7-Hydroxymethyl-12-methylbenz[a]anthracene + Chondroitin 4,6-sulfate

121452. R115841
   Cortisol + 7-Hydroxymethyl-12-methylbenz[a]anthracene sulfate <=> Cortisol 21-sulfate + 7-Hydroxymethyl-12-methylbenz[a]anthracene

121453. R115903
   Estradiol-17beta 3-sulfate + 7-Hydroxymethyl-12-methylbenz[a]anthracene <=> Estradiol-17beta + 7-Hydroxymethyl-12-methylbenz[a]anthracene sulfate

121454. R116017
   Desulfoglucotropeolin + 7-Hydroxymethyl-12-methylbenz[a]anthracene sulfate <=> Glucotropaeolin + 7-Hydroxymethyl-12-methylbenz[a]anthracene

121455. R116076
   N-Sulfo-D-glucosamine + 7-Hydroxymethyl-12-methylbenz[a]anthracene <=> D-Glucosamine + 7-Hydroxymethyl-12-methylbenz[a]anthracene sulfate

121456. R116120
   N-Sulfo-D-glucosamine + 7-Hydroxymethyl-12-methylbenz[a]anthracene sulfate <=> N,6-O-Disulfo-D-glucosamine + 7-Hydroxymethyl-12-methylbenz[a]anthracene

121457. R116175
   Quercetin 3,3'-bissulfate + 7-Hydroxymethyl-12-methylbenz[a]anthracene sulfate <=> Quercetin 3,3',7-trissulfate + 7-Hydroxymethyl-12-methylbenz[a]anthracene

121458. R116229
   Quercetin 3,4'-bissulfate + 7-Hydroxymethyl-12-methylbenz[a]anthracene sulfate <=> Quercetin 3,4',7-trissulfate + 7-Hydroxymethyl-12-methylbenz[a]anthracene

121459. R116280
   beta-D-Glucosyl-(1<->1)-ceramide + 7-Hydroxymethyl-12-methylbenz[a]anthracene sulfate <=> Sulfatide + 7-Hydroxymethyl-12-methylbenz[a]anthracene

121460. R116331
   Dehydroepiandrosterone + 7-Hydroxymethyl-12-methylbenz[a]anthracene sulfate <=> Dehydroepiandrosterone sulfate + 7-Hydroxymethyl-12-methylbenz[a]anthracene

121461. R116380
   beta-D-Galactosyl-(1->4)-beta-D-glucosyl-(1<->1)-ceramide + 7-Hydroxymethyl-12-methylbenz[a]anthracene sulfate <=> Lactosylceramide sulfate + 7-Hydroxymethyl-12-methylbenz[a]anthracene

121462. R116438
   4-Deoxy-beta-D-gluc-4-enuronosyl-(1,3)-N-acetyl-D-galactosamine + 7-Hydroxymethyl-12-methylbenz[a]anthracene sulfate <=> 4-Deoxy-beta-D-gluc-4-enuronosyl-(1,3)-N-acetyl-D-galactosamine 4-sulfate + 7-Hydroxymethyl-12-methylbenz[a]anthracene

121463. R116439
   4-Deoxy-beta-D-gluc-4-enuronosyl-(1,3)-N-acetyl-D-galactosamine + 7-Hydroxymethyl-12-methylbenz[a]anthracene sulfate <=> 4-Deoxy-beta-D-gluc-4-enuronosyl-(1,3)-N-acetyl-D-galactosamine 6-sulfate + 7-Hydroxymethyl-12-methylbenz[a]anthracene

121464. R116526
   Sulfamate + 7-Hydroxymethyl-12-methylbenz[a]anthracene <=> Amine + 7-Hydroxymethyl-12-methylbenz[a]anthracene sulfate

121465. R116563
   Psychosine sulfate + 7-Hydroxymethyl-12-methylbenz[a]anthracene <=> Psychosine + 7-Hydroxymethyl-12-methylbenz[a]anthracene sulfate

121466. R115728
   Chondroitin 4-sulfate + Psychosine sulfate <=> Psychosine + Chondroitin 4,6-sulfate

121467. R115789
   Chondroitin 6-sulfate + Psychosine sulfate <=> Psychosine + Chondroitin 4,6-sulfate

121468. R115848
   Cortisol + Psychosine sulfate <=> Psychosine + Cortisol 21-sulfate

121469. R115910
   Estradiol-17beta + Psychosine sulfate <=> Psychosine + Estradiol-17beta 3-sulfate

121470. R116024
   Desulfoglucotropeolin + Psychosine sulfate <=> Psychosine + Glucotropaeolin

121471. R116089
   N-Sulfo-D-glucosamine + Psychosine <=> D-Glucosamine + Psychosine sulfate

121472. R116127
   N-Sulfo-D-glucosamine + Psychosine sulfate <=> Psychosine + N,6-O-Disulfo-D-glucosamine

121473. R116182
   Quercetin 3,3'-bissulfate + Psychosine sulfate <=> Psychosine + Quercetin 3,3',7-trissulfate

121474. R116236
   Quercetin 3,4'-bissulfate + Psychosine sulfate <=> Psychosine + Quercetin 3,4',7-trissulfate

121475. R116287
   beta-D-Glucosyl-(1<->1)-ceramide + Psychosine sulfate <=> Psychosine + Sulfatide

121476. R116338
   Dehydroepiandrosterone + Psychosine sulfate <=> Psychosine + Dehydroepiandrosterone sulfate

121477. R116387
   beta-D-Galactosyl-(1->4)-beta-D-glucosyl-(1<->1)-ceramide + Psychosine sulfate <=> Psychosine + Lactosylceramide sulfate

121478. R116452
   4-Deoxy-beta-D-gluc-4-enuronosyl-(1,3)-N-acetyl-D-galactosamine + Psychosine sulfate <=> Psychosine + 4-Deoxy-beta-D-gluc-4-enuronosyl-(1,3)-N-acetyl-D-galactosamine 4-sulfate

121479. R116453
   4-Deoxy-beta-D-gluc-4-enuronosyl-(1,3)-N-acetyl-D-galactosamine + Psychosine sulfate <=> Psychosine + 4-Deoxy-beta-D-gluc-4-enuronosyl-(1,3)-N-acetyl-D-galactosamine 6-sulfate

121480. R116531
   Sulfamate + Psychosine <=> Amine + Psychosine sulfate

121481. R116554
   Psychosine sulfate + Dopamine <=> Psychosine + Dopamine 3-O-sulfate

121482. R115831
   Cortisol + Dopamine 3-O-sulfate <=> Cortisol 21-sulfate + Dopamine

121483. R115797
   Chondroitin 6-sulfate + Cortisol 21-sulfate <=> Cortisol + Chondroitin 4,6-sulfate

121484. R115722
   Chondroitin 4-sulfate + Gonyautoxin 5 <=> Saxitoxin + Chondroitin 4,6-sulfate

121485. R115783
   Chondroitin 6-sulfate + Gonyautoxin 5 <=> Saxitoxin + Chondroitin 4,6-sulfate

121486. R115842
   Cortisol + Gonyautoxin 5 <=> Cortisol 21-sulfate + Saxitoxin

121487. R115904
   Estradiol-17beta + Gonyautoxin 5 <=> Estradiol-17beta 3-sulfate + Saxitoxin

121488. R116018
   Desulfoglucotropeolin + Gonyautoxin 5 <=> Glucotropaeolin + Saxitoxin

121489. R116121
   N-Sulfo-D-glucosamine + Gonyautoxin 5 <=> N,6-O-Disulfo-D-glucosamine + Saxitoxin

121490. R116176
   Quercetin 3,3'-bissulfate + Gonyautoxin 5 <=> Quercetin 3,3',7-trissulfate + Saxitoxin

121491. R116230
   Quercetin 3,4'-bissulfate + Gonyautoxin 5 <=> Quercetin 3,4',7-trissulfate + Saxitoxin

121492. R116281
   beta-D-Glucosyl-(1<->1)-ceramide + Gonyautoxin 5 <=> Sulfatide + Saxitoxin

121493. R116332
   Dehydroepiandrosterone + Gonyautoxin 5 <=> Dehydroepiandrosterone sulfate + Saxitoxin

121494. R116381
   beta-D-Galactosyl-(1->4)-beta-D-glucosyl-(1<->1)-ceramide + Gonyautoxin 5 <=> Lactosylceramide sulfate + Saxitoxin

121495. R116440
   4-Deoxy-beta-D-gluc-4-enuronosyl-(1,3)-N-acetyl-D-galactosamine + Gonyautoxin 5 <=> 4-Deoxy-beta-D-gluc-4-enuronosyl-(1,3)-N-acetyl-D-galactosamine 4-sulfate + Saxitoxin

121496. R116441
   4-Deoxy-beta-D-gluc-4-enuronosyl-(1,3)-N-acetyl-D-galactosamine + Gonyautoxin 5 <=> 4-Deoxy-beta-D-gluc-4-enuronosyl-(1,3)-N-acetyl-D-galactosamine 6-sulfate + Saxitoxin

121497. R116564
   Psychosine + Gonyautoxin 5 <=> Psychosine sulfate + Saxitoxin

121498. R116607
   Pregnenolone + Gonyautoxin 5 <=> Saxitoxin + 3beta-Hydroxypregn-5-en-20-one sulfate

121499. R116657
   1-Dodecanol + Gonyautoxin 5 <=> SDS + Saxitoxin

121500. R116699
   Phenolic steroid + Gonyautoxin 5 <=> Steroid O-sulfate + Saxitoxin

121501. R116746
   Taurolithocholate + Gonyautoxin 5 <=> Taurolithocholate sulfate + Saxitoxin

121502. R116869
   4-Methylumbelliferone + Gonyautoxin 5 <=> 4-Methylumbelliferone sulfate + Saxitoxin

121503. R116908
   L-Tyrosine methyl ester + Gonyautoxin 5 <=> L-Tyrosine methyl ester 4-sulfate + Saxitoxin

121504. R116958
   Dopamine + Gonyautoxin 5 <=> Dopamine 3-O-sulfate + Saxitoxin

121505. R115893
   Estradiol-17beta + Dopamine 3-O-sulfate <=> Dopamine + Estradiol-17beta 3-sulfate

121506. R115773
   Chondroitin 6-sulfate + Dopamine 4-O-sulfate <=> Dopamine + Chondroitin 4,6-sulfate

121507. R115723
   Chondroitin 4-sulfate + Gonyautoxin 6 <=> Neosaxitoxin + Chondroitin 4,6-sulfate

121508. R115784
   Chondroitin 6-sulfate + Gonyautoxin 6 <=> Neosaxitoxin + Chondroitin 4,6-sulfate

121509. R115843
   Cortisol + Gonyautoxin 6 <=> Cortisol 21-sulfate + Neosaxitoxin

121510. R115905
   Estradiol-17beta + Gonyautoxin 6 <=> Estradiol-17beta 3-sulfate + Neosaxitoxin

121511. R116019
   Desulfoglucotropeolin + Gonyautoxin 6 <=> Glucotropaeolin + Neosaxitoxin

121512. R116122
   N-Sulfo-D-glucosamine + Gonyautoxin 6 <=> N,6-O-Disulfo-D-glucosamine + Neosaxitoxin

121513. R116177
   Quercetin 3,3'-bissulfate + Gonyautoxin 6 <=> Quercetin 3,3',7-trissulfate + Neosaxitoxin

121514. R116231
   Quercetin 3,4'-bissulfate + Gonyautoxin 6 <=> Quercetin 3,4',7-trissulfate + Neosaxitoxin

121515. R116282
   beta-D-Glucosyl-(1<->1)-ceramide + Gonyautoxin 6 <=> Sulfatide + Neosaxitoxin

121516. R116333
   Dehydroepiandrosterone + Gonyautoxin 6 <=> Dehydroepiandrosterone sulfate + Neosaxitoxin

121517. R116382
   beta-D-Galactosyl-(1->4)-beta-D-glucosyl-(1<->1)-ceramide + Gonyautoxin 6 <=> Lactosylceramide sulfate + Neosaxitoxin

121518. R116442
   4-Deoxy-beta-D-gluc-4-enuronosyl-(1,3)-N-acetyl-D-galactosamine + Gonyautoxin 6 <=> 4-Deoxy-beta-D-gluc-4-enuronosyl-(1,3)-N-acetyl-D-galactosamine 4-sulfate + Neosaxitoxin

121519. R116443
   4-Deoxy-beta-D-gluc-4-enuronosyl-(1,3)-N-acetyl-D-galactosamine + Gonyautoxin 6 <=> 4-Deoxy-beta-D-gluc-4-enuronosyl-(1,3)-N-acetyl-D-galactosamine 6-sulfate + Neosaxitoxin

121520. R116565
   Psychosine + Gonyautoxin 6 <=> Psychosine sulfate + Neosaxitoxin

121521. R116608
   Pregnenolone + Gonyautoxin 6 <=> Neosaxitoxin + 3beta-Hydroxypregn-5-en-20-one sulfate

121522. R116658
   1-Dodecanol + Gonyautoxin 6 <=> SDS + Neosaxitoxin

121523. R116700
   Phenolic steroid + Gonyautoxin 6 <=> Steroid O-sulfate + Neosaxitoxin

121524. R116747
   Taurolithocholate + Gonyautoxin 6 <=> Taurolithocholate sulfate + Neosaxitoxin

121525. R116870
   4-Methylumbelliferone + Gonyautoxin 6 <=> 4-Methylumbelliferone sulfate + Neosaxitoxin

121526. R116909
   L-Tyrosine methyl ester + Gonyautoxin 6 <=> L-Tyrosine methyl ester 4-sulfate + Neosaxitoxin

121527. R116960
   Dopamine + Gonyautoxin 6 <=> Dopamine 3-O-sulfate + Neosaxitoxin

121528. R116008
   Desulfoglucotropeolin + Dopamine 3-O-sulfate <=> Glucotropaeolin + Dopamine

121529. R115733
   Chondroitin 4-sulfate + Glucotropaeolin <=> Desulfoglucotropeolin + Chondroitin 4,6-sulfate

121530. R115724
   Chondroitin 4-sulfate + Gonyautoxin 8 <=> Gonyautoxin 2 + Chondroitin 4,6-sulfate

121531. R115785
   Chondroitin 6-sulfate + Gonyautoxin 8 <=> Gonyautoxin 2 + Chondroitin 4,6-sulfate

121532. R115844
   Cortisol + Gonyautoxin 8 <=> Cortisol 21-sulfate + Gonyautoxin 2

121533. R115906
   Estradiol-17beta + Gonyautoxin 8 <=> Estradiol-17beta 3-sulfate + Gonyautoxin 2

121534. R116020
   Desulfoglucotropeolin + Gonyautoxin 8 <=> Glucotropaeolin + Gonyautoxin 2

121535. R116123
   N-Sulfo-D-glucosamine + Gonyautoxin 8 <=> N,6-O-Disulfo-D-glucosamine + Gonyautoxin 2

121536. R116178
   Quercetin 3,3'-bissulfate + Gonyautoxin 8 <=> Quercetin 3,3',7-trissulfate + Gonyautoxin 2

121537. R116232
   Quercetin 3,4'-bissulfate + Gonyautoxin 8 <=> Quercetin 3,4',7-trissulfate + Gonyautoxin 2

121538. R116283
   beta-D-Glucosyl-(1<->1)-ceramide + Gonyautoxin 8 <=> Sulfatide + Gonyautoxin 2

121539. R116334
   Dehydroepiandrosterone + Gonyautoxin 8 <=> Dehydroepiandrosterone sulfate + Gonyautoxin 2

121540. R116383
   beta-D-Galactosyl-(1->4)-beta-D-glucosyl-(1<->1)-ceramide + Gonyautoxin 8 <=> Lactosylceramide sulfate + Gonyautoxin 2

121541. R116444
   4-Deoxy-beta-D-gluc-4-enuronosyl-(1,3)-N-acetyl-D-galactosamine + Gonyautoxin 8 <=> 4-Deoxy-beta-D-gluc-4-enuronosyl-(1,3)-N-acetyl-D-galactosamine 4-sulfate + Gonyautoxin 2

121542. R116445
   4-Deoxy-beta-D-gluc-4-enuronosyl-(1,3)-N-acetyl-D-galactosamine + Gonyautoxin 8 <=> 4-Deoxy-beta-D-gluc-4-enuronosyl-(1,3)-N-acetyl-D-galactosamine 6-sulfate + Gonyautoxin 2

121543. R116566
   Psychosine + Gonyautoxin 8 <=> Psychosine sulfate + Gonyautoxin 2

121544. R116609
   Pregnenolone + Gonyautoxin 8 <=> Gonyautoxin 2 + 3beta-Hydroxypregn-5-en-20-one sulfate

121545. R116659
   1-Dodecanol + Gonyautoxin 8 <=> SDS + Gonyautoxin 2

121546. R116701
   Phenolic steroid + Gonyautoxin 8 <=> Steroid O-sulfate + Gonyautoxin 2

121547. R116748
   Taurolithocholate + Gonyautoxin 8 <=> Taurolithocholate sulfate + Gonyautoxin 2

121548. R116871
   4-Methylumbelliferone + Gonyautoxin 8 <=> 4-Methylumbelliferone sulfate + Gonyautoxin 2

121549. R116910
   L-Tyrosine methyl ester + Gonyautoxin 8 <=> L-Tyrosine methyl ester 4-sulfate + Gonyautoxin 2

121550. R116962
   Dopamine + Gonyautoxin 8 <=> Dopamine 3-O-sulfate + Gonyautoxin 2

121551. R116095
   N-Sulfo-D-glucosamine + Dopamine <=> D-Glucosamine + Dopamine 3-O-sulfate

121552. R116111
   N-Sulfo-D-glucosamine + Dopamine 3-O-sulfate <=> Dopamine + N,6-O-Disulfo-D-glucosamine

121553. R115832
   Cortisol 21-sulfate + Dopamine <=> Cortisol + Dopamine 4-O-sulfate

121554. R115894
   Dopamine + Estradiol-17beta 3-sulfate <=> Estradiol-17beta + Dopamine 4-O-sulfate

121555. R116009
   Glucotropaeolin + Dopamine <=> Desulfoglucotropeolin + Dopamine 4-O-sulfate

121556. R116096
   N-Sulfo-D-glucosamine + Dopamine <=> D-Glucosamine + Dopamine 4-O-sulfate

121557. R116112
   Dopamine + N,6-O-Disulfo-D-glucosamine <=> N-Sulfo-D-glucosamine + Dopamine 4-O-sulfate

121558. R116167
   Quercetin 3,3'-bissulfate + Dopamine 4-O-sulfate <=> Dopamine + Quercetin 3,3',7-trissulfate

121559. R116166
   Quercetin 3,3'-bissulfate + Dopamine 3-O-sulfate <=> Dopamine + Quercetin 3,3',7-trissulfate

121560. R116220
   Quercetin 3,4'-bissulfate + Dopamine 3-O-sulfate <=> Dopamine + Quercetin 3,4',7-trissulfate

121561. R116221
   Quercetin 3,4'-bissulfate + Dopamine 4-O-sulfate <=> Dopamine + Quercetin 3,4',7-trissulfate

121562. R116271
   beta-D-Glucosyl-(1<->1)-ceramide + Dopamine 3-O-sulfate <=> Dopamine + Sulfatide

121563. R116272
   beta-D-Glucosyl-(1<->1)-ceramide + Dopamine 4-O-sulfate <=> Dopamine + Sulfatide

121564. R116322
   Dehydroepiandrosterone + Dopamine 3-O-sulfate <=> Dopamine + Dehydroepiandrosterone sulfate

121565. R116323
   Dopamine + Dehydroepiandrosterone sulfate <=> Dehydroepiandrosterone + Dopamine 4-O-sulfate

121566. R116372
   beta-D-Galactosyl-(1->4)-beta-D-glucosyl-(1<->1)-ceramide + Dopamine 4-O-sulfate <=> Lactosylceramide sulfate + Dopamine

121567. R115739
   Chondroitin 4-sulfate + Lactosylceramide sulfate <=> beta-D-Galactosyl-(1->4)-beta-D-glucosyl-(1<->1)-ceramide + Chondroitin 4,6-sulfate

121568. R115800
   Chondroitin 6-sulfate + Lactosylceramide sulfate <=> beta-D-Galactosyl-(1->4)-beta-D-glucosyl-(1<->1)-ceramide + Chondroitin 4,6-sulfate

121569. R115858
   Cortisol + Lactosylceramide sulfate <=> beta-D-Galactosyl-(1->4)-beta-D-glucosyl-(1<->1)-ceramide + Cortisol 21-sulfate

121570. R115920
   Estradiol-17beta + Lactosylceramide sulfate <=> beta-D-Galactosyl-(1->4)-beta-D-glucosyl-(1<->1)-ceramide + Estradiol-17beta 3-sulfate

121571. R116033
   Desulfoglucotropeolin + Lactosylceramide sulfate <=> beta-D-Galactosyl-(1->4)-beta-D-glucosyl-(1<->1)-ceramide + Glucotropaeolin

121572. R116086
   N-Sulfo-D-glucosamine + beta-D-Galactosyl-(1->4)-beta-D-glucosyl-(1<->1)-ceramide <=> D-Glucosamine + Lactosylceramide sulfate

121573. R116134
   N-Sulfo-D-glucosamine + Lactosylceramide sulfate <=> beta-D-Galactosyl-(1->4)-beta-D-glucosyl-(1<->1)-ceramide + N,6-O-Disulfo-D-glucosamine

121574. R116189
   Quercetin 3,3'-bissulfate + Lactosylceramide sulfate <=> beta-D-Galactosyl-(1->4)-beta-D-glucosyl-(1<->1)-ceramide + Quercetin 3,3',7-trissulfate

121575. R116243
   Quercetin 3,4'-bissulfate + Lactosylceramide sulfate <=> beta-D-Galactosyl-(1->4)-beta-D-glucosyl-(1<->1)-ceramide + Quercetin 3,4',7-trissulfate

121576. R116294
   beta-D-Glucosyl-(1<->1)-ceramide + Lactosylceramide sulfate <=> beta-D-Galactosyl-(1->4)-beta-D-glucosyl-(1<->1)-ceramide + Sulfatide

121577. R116345
   Dehydroepiandrosterone + Lactosylceramide sulfate <=> beta-D-Galactosyl-(1->4)-beta-D-glucosyl-(1<->1)-ceramide + Dehydroepiandrosterone sulfate

121578. R116371
   beta-D-Galactosyl-(1->4)-beta-D-glucosyl-(1<->1)-ceramide + Dopamine 3-O-sulfate <=> Lactosylceramide sulfate + Dopamine

121579. R116373
   beta-D-Galactosyl-(1->4)-beta-D-glucosyl-(1<->1)-ceramide + 17beta-Estradiol-3-(beta-D-glucuronide) 17-sulfate <=> Lactosylceramide sulfate + Estradiol-17alpha 3-D-glucuronoside

121580. R116374
   beta-D-Galactosyl-(1->4)-beta-D-glucosyl-(1<->1)-ceramide + Glycochenodeoxycholate 7-sulfate <=> Lactosylceramide sulfate + Glycochenodeoxycholate

121581. R116375
   beta-D-Galactosyl-(1->4)-beta-D-glucosyl-(1<->1)-ceramide + Petromyzonol 24-sulfate <=> Lactosylceramide sulfate + Petromyzonol

121582. R116012
   Desulfoglucotropeolin + Petromyzonol 24-sulfate <=> Glucotropaeolin + Petromyzonol

121583. R116065
   N-Sulfo-D-glucosamine + Petromyzonol <=> D-Glucosamine + Petromyzonol 24-sulfate

121584. R116115
   N-Sulfo-D-glucosamine + Petromyzonol 24-sulfate <=> N,6-O-Disulfo-D-glucosamine + Petromyzonol

121585. R116170
   Quercetin 3,3'-bissulfate + Petromyzonol 24-sulfate <=> Quercetin 3,3',7-trissulfate + Petromyzonol

121586. R116224
   Quercetin 3,4'-bissulfate + Petromyzonol 24-sulfate <=> Quercetin 3,4',7-trissulfate + Petromyzonol

121587. R116275
   beta-D-Glucosyl-(1<->1)-ceramide + Petromyzonol 24-sulfate <=> Sulfatide + Petromyzonol

121588. R116326
   Dehydroepiandrosterone + Petromyzonol 24-sulfate <=> Dehydroepiandrosterone sulfate + Petromyzonol

121589. R116428
   4-Deoxy-beta-D-gluc-4-enuronosyl-(1,3)-N-acetyl-D-galactosamine + Petromyzonol 24-sulfate <=> 4-Deoxy-beta-D-gluc-4-enuronosyl-(1,3)-N-acetyl-D-galactosamine 4-sulfate + Petromyzonol

121590. R116429
   4-Deoxy-beta-D-gluc-4-enuronosyl-(1,3)-N-acetyl-D-galactosamine + Petromyzonol 24-sulfate <=> 4-Deoxy-beta-D-gluc-4-enuronosyl-(1,3)-N-acetyl-D-galactosamine 6-sulfate + Petromyzonol

121591. R116515
   Sulfamate + Petromyzonol <=> Amine + Petromyzonol 24-sulfate

121592. R116558
   Psychosine sulfate + Petromyzonol <=> Psychosine + Petromyzonol 24-sulfate

121593. R116602
   Petromyzonol + 3beta-Hydroxypregn-5-en-20-one sulfate <=> Pregnenolone + Petromyzonol 24-sulfate

121594. R116652
   1-Dodecanol + Petromyzonol 24-sulfate <=> SDS + Petromyzonol

121595. R116694
   Phenolic steroid + Petromyzonol 24-sulfate <=> Steroid O-sulfate + Petromyzonol

121596. R116741
   Taurolithocholate + Petromyzonol 24-sulfate <=> Taurolithocholate sulfate + Petromyzonol

121597. R116789
   Cyclohexylsulfamate + Petromyzonol <=> Cyclohexylamine + Petromyzonol 24-sulfate

121598. R116864
   4-Methylumbelliferone + Petromyzonol 24-sulfate <=> 4-Methylumbelliferone sulfate + Petromyzonol

121599. R116903
   L-Tyrosine methyl ester + Petromyzonol 24-sulfate <=> L-Tyrosine methyl ester 4-sulfate + Petromyzonol

121600. R116948
   Dopamine + Petromyzonol 24-sulfate <=> Dopamine 3-O-sulfate + Petromyzonol

121601. R116420
   4-Deoxy-beta-D-gluc-4-enuronosyl-(1,3)-N-acetyl-D-galactosamine + Dopamine 3-O-sulfate <=> Dopamine + 4-Deoxy-beta-D-gluc-4-enuronosyl-(1,3)-N-acetyl-D-galactosamine 4-sulfate

121602. R116421
   4-Deoxy-beta-D-gluc-4-enuronosyl-(1,3)-N-acetyl-D-galactosamine + Dopamine 3-O-sulfate <=> Dopamine + 4-Deoxy-beta-D-gluc-4-enuronosyl-(1,3)-N-acetyl-D-galactosamine 6-sulfate

121603. R116422
   Dopamine + 4-Deoxy-beta-D-gluc-4-enuronosyl-(1,3)-N-acetyl-D-galactosamine 4-sulfate <=> 4-Deoxy-beta-D-gluc-4-enuronosyl-(1,3)-N-acetyl-D-galactosamine + Dopamine 4-O-sulfate

121604. R116423
   Dopamine + 4-Deoxy-beta-D-gluc-4-enuronosyl-(1,3)-N-acetyl-D-galactosamine 6-sulfate <=> 4-Deoxy-beta-D-gluc-4-enuronosyl-(1,3)-N-acetyl-D-galactosamine + Dopamine 4-O-sulfate

121605. R116538
   Sulfamate + Dopamine <=> Amine + Dopamine 4-O-sulfate

121606. R116555
   Psychosine sulfate + Dopamine <=> Psychosine + Dopamine 4-O-sulfate

121607. R116599
   Dopamine + 3beta-Hydroxypregn-5-en-20-one sulfate <=> Pregnenolone + Dopamine 4-O-sulfate

121608. R116649
   1-Dodecanol + Dopamine 4-O-sulfate <=> Dopamine + SDS

121609. R116537
   Sulfamate + Dopamine <=> Amine + Dopamine 3-O-sulfate

121610. R116598
   Dopamine + 3beta-Hydroxypregn-5-en-20-one sulfate <=> Pregnenolone + Dopamine 3-O-sulfate

121611. R116648
   1-Dodecanol + Dopamine 3-O-sulfate <=> Dopamine + SDS

121612. R116690
   Phenolic steroid + Dopamine 3-O-sulfate <=> Steroid O-sulfate + Dopamine

121613. R115734
   Chondroitin 4-sulfate + Steroid O-sulfate <=> Phenolic steroid + Chondroitin 4,6-sulfate

121614. R115727
   Chondroitin 4-sulfate + Seminolipid <=> Galactosyl-1-alkyl-2-acylglycerol + Chondroitin 4,6-sulfate

121615. R115788
   Chondroitin 6-sulfate + Seminolipid <=> Galactosyl-1-alkyl-2-acylglycerol + Chondroitin 4,6-sulfate

121616. R115847
   Cortisol + Seminolipid <=> Cortisol 21-sulfate + Galactosyl-1-alkyl-2-acylglycerol

121617. R115909
   Estradiol-17beta + Seminolipid <=> Estradiol-17beta 3-sulfate + Galactosyl-1-alkyl-2-acylglycerol

121618. R116023
   Desulfoglucotropeolin + Seminolipid <=> Glucotropaeolin + Galactosyl-1-alkyl-2-acylglycerol

121619. R116079
   N-Sulfo-D-glucosamine + Galactosyl-1-alkyl-2-acylglycerol <=> D-Glucosamine + Seminolipid

121620. R116126
   N-Sulfo-D-glucosamine + Seminolipid <=> N,6-O-Disulfo-D-glucosamine + Galactosyl-1-alkyl-2-acylglycerol

121621. R116181
   Quercetin 3,3'-bissulfate + Seminolipid <=> Quercetin 3,3',7-trissulfate + Galactosyl-1-alkyl-2-acylglycerol

121622. R116235
   Quercetin 3,4'-bissulfate + Seminolipid <=> Quercetin 3,4',7-trissulfate + Galactosyl-1-alkyl-2-acylglycerol

121623. R116286
   beta-D-Glucosyl-(1<->1)-ceramide + Seminolipid <=> Sulfatide + Galactosyl-1-alkyl-2-acylglycerol

121624. R116337
   Dehydroepiandrosterone + Seminolipid <=> Dehydroepiandrosterone sulfate + Galactosyl-1-alkyl-2-acylglycerol

121625. R116386
   beta-D-Galactosyl-(1->4)-beta-D-glucosyl-(1<->1)-ceramide + Seminolipid <=> Lactosylceramide sulfate + Galactosyl-1-alkyl-2-acylglycerol

121626. R116450
   4-Deoxy-beta-D-gluc-4-enuronosyl-(1,3)-N-acetyl-D-galactosamine + Seminolipid <=> 4-Deoxy-beta-D-gluc-4-enuronosyl-(1,3)-N-acetyl-D-galactosamine 4-sulfate + Galactosyl-1-alkyl-2-acylglycerol

121627. R116451
   4-Deoxy-beta-D-gluc-4-enuronosyl-(1,3)-N-acetyl-D-galactosamine + Seminolipid <=> 4-Deoxy-beta-D-gluc-4-enuronosyl-(1,3)-N-acetyl-D-galactosamine 6-sulfate + Galactosyl-1-alkyl-2-acylglycerol

121628. R116529
   Sulfamate + Galactosyl-1-alkyl-2-acylglycerol <=> Amine + Seminolipid

121629. R116569
   Psychosine + Seminolipid <=> Psychosine sulfate + Galactosyl-1-alkyl-2-acylglycerol

121630. R116612
   Pregnenolone + Seminolipid <=> 3beta-Hydroxypregn-5-en-20-one sulfate + Galactosyl-1-alkyl-2-acylglycerol

121631. R116016
   Desulfoglucotropeolin + 3beta-Hydroxypregn-5-en-20-one sulfate <=> Pregnenolone + Glucotropaeolin

121632. R116088
   N-Sulfo-D-glucosamine + Pregnenolone <=> D-Glucosamine + 3beta-Hydroxypregn-5-en-20-one sulfate

121633. R116119
   N-Sulfo-D-glucosamine + 3beta-Hydroxypregn-5-en-20-one sulfate <=> Pregnenolone + N,6-O-Disulfo-D-glucosamine

121634. R116174
   Quercetin 3,3'-bissulfate + 3beta-Hydroxypregn-5-en-20-one sulfate <=> Pregnenolone + Quercetin 3,3',7-trissulfate

121635. R116228
   Quercetin 3,4'-bissulfate + 3beta-Hydroxypregn-5-en-20-one sulfate <=> Pregnenolone + Quercetin 3,4',7-trissulfate

121636. R116279
   beta-D-Glucosyl-(1<->1)-ceramide + 3beta-Hydroxypregn-5-en-20-one sulfate <=> Pregnenolone + Sulfatide

121637. R116330
   Dehydroepiandrosterone + 3beta-Hydroxypregn-5-en-20-one sulfate <=> Pregnenolone + Dehydroepiandrosterone sulfate

121638. R116379
   beta-D-Galactosyl-(1->4)-beta-D-glucosyl-(1<->1)-ceramide + 3beta-Hydroxypregn-5-en-20-one sulfate <=> Pregnenolone + Lactosylceramide sulfate

121639. R116436
   4-Deoxy-beta-D-gluc-4-enuronosyl-(1,3)-N-acetyl-D-galactosamine + 3beta-Hydroxypregn-5-en-20-one sulfate <=> Pregnenolone + 4-Deoxy-beta-D-gluc-4-enuronosyl-(1,3)-N-acetyl-D-galactosamine 4-sulfate

121640. R116437
   4-Deoxy-beta-D-gluc-4-enuronosyl-(1,3)-N-acetyl-D-galactosamine + 3beta-Hydroxypregn-5-en-20-one sulfate <=> Pregnenolone + 4-Deoxy-beta-D-gluc-4-enuronosyl-(1,3)-N-acetyl-D-galactosamine 6-sulfate

121641. R116530
   Sulfamate + Pregnenolone <=> Amine + 3beta-Hydroxypregn-5-en-20-one sulfate

121642. R116562
   Pregnenolone + Psychosine sulfate <=> Psychosine + 3beta-Hydroxypregn-5-en-20-one sulfate

121643. R116600
   Estradiol-17alpha 3-D-glucuronoside + 3beta-Hydroxypregn-5-en-20-one sulfate <=> Pregnenolone + 17beta-Estradiol-3-(beta-D-glucuronide) 17-sulfate

121644. R115775
   Chondroitin 6-sulfate + 17beta-Estradiol-3-(beta-D-glucuronide) 17-sulfate <=> Estradiol-17alpha 3-D-glucuronoside + Chondroitin 4,6-sulfate

121645. R115729
   Chondroitin 4-sulfate + Taurolithocholate sulfate <=> Taurolithocholate + Chondroitin 4,6-sulfate

121646. R115731
   Chondroitin 4-sulfate + Sulfamate <=> Amine + Chondroitin 4,6-sulfate

121647. R115732
   Chondroitin 4-sulfate + N-Sulfo-D-glucosamine <=> D-Glucosamine + Chondroitin 4,6-sulfate

121648. R115735
   Chondroitin 4-sulfate + 4-Deoxy-beta-D-gluc-4-enuronosyl-(1,3)-N-acetyl-D-galactosamine 4-sulfate <=> 4-Deoxy-beta-D-gluc-4-enuronosyl-(1,3)-N-acetyl-D-galactosamine + Chondroitin 4,6-sulfate

121649. R115740
   Chondroitin 4-sulfate + 4-Deoxy-beta-D-gluc-4-enuronosyl-(1,3)-N-acetyl-D-galactosamine 6-sulfate <=> 4-Deoxy-beta-D-gluc-4-enuronosyl-(1,3)-N-acetyl-D-galactosamine + Chondroitin 4,6-sulfate

121650. R115796
   Chondroitin 6-sulfate + 4-Deoxy-beta-D-gluc-4-enuronosyl-(1,3)-N-acetyl-D-galactosamine 4-sulfate <=> 4-Deoxy-beta-D-gluc-4-enuronosyl-(1,3)-N-acetyl-D-galactosamine + Chondroitin 4,6-sulfate

121651. R115801
   Chondroitin 6-sulfate + 4-Deoxy-beta-D-gluc-4-enuronosyl-(1,3)-N-acetyl-D-galactosamine 6-sulfate <=> 4-Deoxy-beta-D-gluc-4-enuronosyl-(1,3)-N-acetyl-D-galactosamine + Chondroitin 4,6-sulfate

121652. R115855
   Cortisol + 4-Deoxy-beta-D-gluc-4-enuronosyl-(1,3)-N-acetyl-D-galactosamine 4-sulfate <=> 4-Deoxy-beta-D-gluc-4-enuronosyl-(1,3)-N-acetyl-D-galactosamine + Cortisol 21-sulfate

121653. R115859
   Cortisol + 4-Deoxy-beta-D-gluc-4-enuronosyl-(1,3)-N-acetyl-D-galactosamine 6-sulfate <=> 4-Deoxy-beta-D-gluc-4-enuronosyl-(1,3)-N-acetyl-D-galactosamine + Cortisol 21-sulfate

121654. R115917
   4-Deoxy-beta-D-gluc-4-enuronosyl-(1,3)-N-acetyl-D-galactosamine + Estradiol-17beta 3-sulfate <=> Estradiol-17beta + 4-Deoxy-beta-D-gluc-4-enuronosyl-(1,3)-N-acetyl-D-galactosamine 4-sulfate

121655. R116030
   Desulfoglucotropeolin + 4-Deoxy-beta-D-gluc-4-enuronosyl-(1,3)-N-acetyl-D-galactosamine 4-sulfate <=> 4-Deoxy-beta-D-gluc-4-enuronosyl-(1,3)-N-acetyl-D-galactosamine + Glucotropaeolin

121656. R115921
   4-Deoxy-beta-D-gluc-4-enuronosyl-(1,3)-N-acetyl-D-galactosamine + Estradiol-17beta 3-sulfate <=> Estradiol-17beta + 4-Deoxy-beta-D-gluc-4-enuronosyl-(1,3)-N-acetyl-D-galactosamine 6-sulfate

121657. R116034
   Desulfoglucotropeolin + 4-Deoxy-beta-D-gluc-4-enuronosyl-(1,3)-N-acetyl-D-galactosamine 6-sulfate <=> 4-Deoxy-beta-D-gluc-4-enuronosyl-(1,3)-N-acetyl-D-galactosamine + Glucotropaeolin

121658. R116083
   N-Sulfo-D-glucosamine + 4-Deoxy-beta-D-gluc-4-enuronosyl-(1,3)-N-acetyl-D-galactosamine <=> D-Glucosamine + 4-Deoxy-beta-D-gluc-4-enuronosyl-(1,3)-N-acetyl-D-galactosamine 4-sulfate

121659. R115793
   Chondroitin 6-sulfate + N-Sulfo-D-glucosamine <=> D-Glucosamine + Chondroitin 4,6-sulfate

121660. R115737
   Chondroitin 4-sulfate + Cyclohexylsulfamate <=> Cyclohexylamine + Chondroitin 4,6-sulfate

121661. R115738
   Chondroitin 4-sulfate + N,6-O-Disulfo-D-glucosamine <=> N-Sulfo-D-glucosamine + Chondroitin 4,6-sulfate

121662. R115744
   Chondroitin 4-sulfate + L-Tyrosine methyl ester 4-sulfate <=> L-Tyrosine methyl ester + Chondroitin 4,6-sulfate

121663. R115746
   Chondroitin 4-sulfate + Glucobrassicin <=> Indolylmethyl-desulfoglucosinolate + Chondroitin 4,6-sulfate

121664. R115807
   Chondroitin 6-sulfate + Glucobrassicin <=> Indolylmethyl-desulfoglucosinolate + Chondroitin 4,6-sulfate

121665. R115865
   Cortisol + Glucobrassicin <=> Cortisol 21-sulfate + Indolylmethyl-desulfoglucosinolate

121666. R115927
   Estradiol-17beta + Glucobrassicin <=> Estradiol-17beta 3-sulfate + Indolylmethyl-desulfoglucosinolate

121667. R115983
   Polyvinyl alcohol + Glucobrassicin <=> Polyvinyl sulfate + Indolylmethyl-desulfoglucosinolate

121668. R115979
   Polyvinyl alcohol + Quercetin 3,4',7-trissulfate <=> Quercetin 3,4'-bissulfate + Polyvinyl sulfate

121669. R115675
   Quercetin 3-sulfate + Prebetanin <=> Quercetin 3,4'-bissulfate + Betanin

121670. R115677
   Quercetin 3-sulfate + Estradiol-17beta 3-sulfate <=> Estradiol-17beta + Quercetin 3,4'-bissulfate